Lysine metabolism in Enterobacter hormaechei YT3
Subsystem of AGORA2 Enterobacter hormaechei YT3, a genome-scale metabolic model of Enterobacter hormaechei YT3, version 2.01. It holds 12 reactions and 15 genes.

reaction | equation | compartment | EC | gene rule | PMID
3-aminobutyryl-CoA ammonia-lyase | L-3-Aminobutyryl-CoA + H+ → crotonoyl-CoA(4-) + Ammonium | cytosol | 4.3.1.14 | g.31510.CDS.1520 | -
4-hydroxy-tetrahydrodipicolinate synthase | L-Aspartate 4-semialdehyde + Pyruvate ⇌ 4-hydroxy-tetrahydrodipicolinate + H2O + H+ | cytosol | - | 1260282.3.1398.peg | -
4-hydroxy-tetrahydrodipicolinate reductase | 4-hydroxy-tetrahydrodipicolinate + H+ + NADH ⇌ H2O + NAD+ + 2,3,4,5-Tetrahydrodipicolinate | cytosol | - | 1260282.3.551.peg | -
tetrahydrodipicolinate succinylase | H2O + Succinyl-CoA + 2,3,4,5-Tetrahydrodipicolinate → CoA + N-Succinyl-2-L-amino-6-oxoheptanedioate | cytosol | 2.3.1.117 | 1260282.3.424.peg | -
succinyldiaminopimelate transaminase | 2-Oxoglutarate + N-Succinyl-LL-2,6-diaminoheptanedioate ⇌ L-glutamate + N-Succinyl-2-L-amino-6-oxoheptanedioate | cytosol | 2.6.1.17 | 1260282.3.3395_8.peg | -
Lysine biosynthesis AAA pathway 2/AcetylCoA to Lysine | N2-Acetyl-L-aminoadipyl-delta-phosphate + NADPH → N2-Acetyl-L-aminoadipate semialdehyde + NADP+ + phosphate | cytosol | - | g.31510.CDS.3662 or g.31510.CDS.1699 | -
N-acetyl-L,L-diaminopimelate deacetylase | H2O + N6-Acetyl-LL-2,6-diaminoheptanedioate ⇌ LL-2,6-Diaminoheptanedioate + Acetate | cytosol | 3.5.1.47 | 1260282.3.1049_17.peg | -
diaminopimelate epimerase | LL-2,6-Diaminoheptanedioate ⇌ meso-2,6-Diaminoheptanedioate | cytosol | 5.1.1.7 | g.31510.CDS.1460 | -
diaminopimelate decarboxylase | meso-2,6-Diaminoheptanedioate + H+ → CO2 + L-lysine | cytosol | 4.1.1.20 | 1260282.3.1039_22.peg or 1260282.3.1600_21.peg or 1260282.3.331_21.peg | -
Lysine 2,3-aminomutase (EC 5.4.3.2) | L-lysine ⇌ (3S)-3,6-Diaminohexanoate | cytosol | 5.4.3.2 | g.31510.CDS.151 | -
lysine decarboxylase | H+ + L-lysine → 1,5-Diaminopentane + CO2 | cytosol | 4.1.1.18 | g.31510.CDS.730 | -
succinyl-diaminopimelate desuccinylase | H2O + N-Succinyl-LL-2,6-diaminoheptanedioate → LL-2,6-Diaminoheptanedioate + Succinate | cytosol | 3.5.1.18 | 1260282.3.1405.peg | -